AGORA2 Enterococcus faecalis B4638: Pyruvate metabolism
Organism: Enterococcus faecalis B4638
17 reactions and 23 genes.

1. acetaldehyde dehydrogenase (acetylating), EC 1.2.1.10
   Acetaldehyde + CoA + NAD+ <-> Acetyl-CoA + H+ + NADH  (cytosol)
   Genes: SQM_RS09160 or SQM_RS12745
   MetaNetX MNXR353

2. Acetyl-CoA:carbon-dioxide ligase (ADP-forming), EC 6.4.1.2
   Acetyl-CoA + Carboxybiotin-carboxyl-carrier protein -> Holocarboxylase (biotin covalent bound to Lys residue of apoC) + Malonyl-CoA  (cytosol)
   Genes: SQM_RS18265 and SQM_RS18260
   MetaNetX MNXR48676

3. Pyruvate-flavodoxin oxidoreductase (EC 1.2.7.-), EC 1.2.7.1
   Acetyl-CoA + CO2 + Reduced ferredoxin <-> CoA + Oxidized ferredoxin + H+ + Pyruvate  (cytosol)
   Genes: SQM_RS15295 or SQM_RS16775
   MetaNetX MNXR84837

4. pyruvate formate lyase, EC 2.3.1.54
   CoA + Pyruvate -> Acetyl-CoA + Formate  (cytosol)
   Genes: SQM_RS12690 or SQM_RS12685
   MetaNetX MNXR4175

5. phosphotransacetylase, EC 2.3.1.8
   Acetyl-CoA + phosphate <-> Acetyl phosphate + CoA  (cytosol)
   Genes: SQM_RS09405
   MetaNetX MNXR4502

6. acetate kinase, EC 2.7.2.1
   Acetate + ATP <-> Acetyl phosphate + ADP  (cytosol)
   Genes: SQM_RS14420
   MetaNetX MNXR390

7. alcohol dehydrogenase (glycerol), EC 1.1.1.1
   D-Glyceraldehyde + H+ + NADH <-> Glycerol + NAD+  (cytosol)
   Genes: SQM_RS12790 or SQM_RS13685 or SQM_RS09160
   MetaNetX MNXR68334

8. alcohol dehydrogenase (butanol), EC 1.1.1.-
   butanol + NAD+ <-> Butanal + H+ + NADH  (cytosol)
   Genes: unknown gene and SQM_RS04945
   MetaNetX MNXR15352

9. Dihydroxyacetone phosphotransferase, EC 2.7.1.121
   glycerone + Phosphoenolpyruvate -> Dihydroxyacetone phosphate + Pyruvate  (cytosol)
   Genes: SQM_RS11475 or SQM_RS11475 or SQM_RS11485 or SQM_RS11480
   MetaNetX MNXR1539

10. Methylglyoxal Synthase, EC 4.2.3.3
   Dihydroxyacetone phosphate -> methylglyoxal + phosphate  (cytosol)
   Genes: SQM_RS09355
   Rhea 17940; KEGG R01016; MetaNetX MNXR101551

11. Lactoylglutathione Lyase, EC 4.4.1.5
   Reduced glutathione + methylglyoxal -> (R)-S-lactoylglutathionate(1-)  (cytosol)
   Genes: SQM_RS10400
   Rhea 19072; KEGG R02530; MetaNetX MNXR100355

12. Hydroxyacylglutathione Hydrolase, EC 3.1.2.6
   H2O + (R)-S-lactoylglutathionate(1-) -> Reduced glutathione + H+ + D-lactate  (cytosol)
   Genes: SQM_RS16335
   Rhea 25248; KEGG R01736; MetaNetX MNXR100353

13. Lactaldehyde Dehydrogenase, EC 1.2.1.22
   H2O + (S)-lactaldehyde + NAD+ -> 2 H+ + L-lactate + NADH  (cytosol)
   Genes: SQM_RS05225
   Rhea 14280; KEGG R01446; MetaNetX MNXR101018

14. L-Lactate dehydrogenase, irreversible
   2 Ferricytochrome c + L-lactate -> 2 Ferrocytochrome C + 2 H+ + Pyruvate  (cytosol)
   Genes: SQM_RS05230 or SQM_RS07945

15. L-Lactate dehydrogenase (ubiquinone), EC 1.1.2.3
   L-lactate + Ubiquinone-8 -> Pyruvate + Ubiquinol-8  (cytosol)
   Genes: SQM_RS05230 or SQM_RS07945
   MetaNetX MNXR55668

16. L-Lactate dehydrogenase (menaquinone), EC 1.1.2.3
   L-lactate + Menaquinone 8 -> Menaquinol 8 + Pyruvate  (cytosol)
   Genes: SQM_RS05230 or SQM_RS07945
   MetaNetX MNXR69304

17. Malic Enzyme (NADP), EC 1.1.1.40
   L-malate + NADP+ -> CO2 + NADPH + Pyruvate  (cytosol)
   Genes: SQM_RS10725
   Rhea 18256; KEGG R00216; MetaNetX MNXR101443

Genes: SQM_RS09160, SQM_RS12745, SQM_RS18265, SQM_RS18260, SQM_RS14420, SQM_RS12790, SQM_RS13685, SQM_RS04945, SQM_RS11475, SQM_RS11485, SQM_RS11480, SQM_RS16335, SQM_RS05225, SQM_RS10400, SQM_RS05230, SQM_RS07945, SQM_RS10725, SQM_RS09355, SQM_RS12690, SQM_RS12685, SQM_RS15295, SQM_RS16775, SQM_RS09405